Pyrimidine metabolism in Staphylococcus haemolyticus (strain JCSC1435)
Subsystem of Path2Models BMID000000140587, a genome-scale metabolic model of Staphylococcus haemolyticus (strain JCSC1435). It holds 69 reactions and 68 genes.
The model assigns no subsystems; reactions are grouped by the KEGG pathway of their KEGG reaction, so a group may be only a fragment of its pathway. Arrows are two-way because the pipeline did not curate directions.

- UDP + ADP ⇌ ATP + UMP(2-) in the intracellular. ATP:UMP phosphotransferase (EC 2.7.4.14, 2.7.4.22, 2.7.4.25, 2.7.4.4), encoded by SH1656 or SH1434 or MetaCyc_GJX7_1488_MONOMER or MetaCyc_GJX7_1710_MONOMER.
- uracil + 5-phosphoribosyl diphosphate ⇌ diphosphate(3-) + UMP(2-) in the intracellular. UMP:diphosphate phospho-alpha-D-ribosyltransferase (EC 2.4.2.9), encoded by SH0923 or SH1716 or MetaCyc_GJX7_934_MONOMER or MetaCyc_GJX7_1770_MONOMER.
- orotate + 5-phosphoribosyl diphosphate ⇌ diphosphate(3-) + orotidine 5'-phosphate(3-) in the intracellular. Orotidine-5'-phosphate:diphosphate phospho-alpha-D-ribosyl-transferase (EC 2.4.2.10), encoded by SH1709 or MetaCyc_GJX7_1763_MONOMER.
- H(+) + orotidine 5'-phosphate(3-) ⇌ CO(2) + UMP(2-) in the intracellular. orotidine-5'-phosphate carboxy-lyase (UMP-forming) (EC 4.1.1.23), encoded by SH1710 or MetaCyc_GJX7_1764_MONOMER.
- H(+) + ADP + UMP(2-) ⇌ uridine + ATP in the intracellular. ATP:uridine 5'-phosphotransferase (EC 2.7.1.48), encoded by SH1308 or MetaCyc_GJX7_1362_MONOMER.
- 2 H(+) + UDP + UMP(2-) ⇌ UTP (3-) + uridine in the intracellular. UTP:uridine 5'-phosphotransferase (EC 2.7.1.48), encoded by SH1308.
- H(+) + uridine + GTP ⇌ H(+) + GDP(2-) + UMP(2-) in the intracellular. GTP:uridine 5'-phosphotransferase (EC 2.7.1.48), encoded by SH1308 or MetaCyc_GJX7_1362_MONOMER.
- H(+) + cytidine + GTP ⇌ H(+) + GDP(2-) + CMP in the intracellular. GTP:cytidine 5'-phosphotransferase (EC 2.7.1.-, 2.7.1.48), encoded by SH1308.
- 2 H(+) + UMP(2-) + IDP ⇌ uridine + ITP(3-) in the intracellular. ITP:uridine 5'-phosphotransferase (EC 2.7.1.48), encoded by SH1308.
- 2 H(+) + CMP + IDP ⇌ cytidine + ITP(3-) in the intracellular. ITP:cytidine 5'-phosphotransferase (EC 2.7.1.48), encoded by SH1308.
- H(+) + CMP + ADP ⇌ ATP + cytidine in the intracellular. ATP:cytidine 5'-phosphotransferase (EC 2.7.1.-, 2.7.1.48, 2.7.1.76), encoded by SH1308.
- 2 H(+) + UDP + CMP ⇌ UTP (3-) + cytidine in the intracellular. UTP:cytidine 5'-phosphotransferase (EC 2.7.1.48), encoded by SH1308.
- H(+) + CMP + dADP ⇌ dATP + cytidine in the intracellular. dATP:cytidine 5'-phosphotransferase (EC 2.7.1.48), encoded by SH1308.
- 2 H(+) + CMP + dGDP ⇌ cytidine + dGTP(3-) in the intracellular. dGTP:cytidine 5'-phosphotransferase (EC 2.7.1.48), encoded by SH1308.
- 2 H(+) + dTDP + CMP ⇌ cytidine + dTTP(3-) in the intracellular. dTTP:cytidine 5'-phosphotransferase (EC 2.7.1.48), encoded by SH1308.
- 2 H(+) + CMP + dCDP ⇌ cytidine + dCTP(3-) in the intracellular. dCTP:cytidine 5'-phosphotransferase (EC 2.7.1.48), encoded by SH1308.
- 2 H(+) + CMP + dUDP ⇌ cytidine + dUTP(3-) in the intracellular. dUTP:cytidine 5'-phosphotransferase (EC 2.7.1.48), encoded by SH1308.
- H(+) + H2O + cytidine ⇌ NH4(+) + uridine in the intracellular. Cytidine aminohydrolase (EC 3.5.4.5), encoded by SH1348 or MetaCyc_GJX7_1402_MONOMER.
- 2 H(+) + CTP(3-) + ADP + phosphate ⇌ UTP (3-) + NH4(+) + ATP in the intracellular. UTP:ammonia ligase (ADP-forming) (EC 6.3.4.2), encoded by SH0908.
- H(+) + H2O + dCMP(2-) ⇌ NH4(+) + dUMP in the intracellular. dCMP aminohydrolase (EC 3.5.4.12, 3.5.4.14), encoded by SH1326.
- H2O + dUTP(3-) ⇌ H(+) + diphosphate(3-) + dUMP in the intracellular. dUTP nucleotidohydrolase (EC 3.6.1.19, 3.6.1.23), encoded by SH2368 or SH1810 or MetaCyc_GJX7_2426_MONOMER.
- dUDP + ADP ⇌ dUMP + ATP in the intracellular. ATP:dUMP phosphotransferase (EC 2.7.4.14, 2.7.4.22, 2.7.4.25, 2.7.4.4, 2.7.4.9, 2.7.4.-), encoded by SH2529.
- H(+) + dUMP + ADP ⇌ ATP + 2'-deoxyuridine in the intracellular. ATP:deoxyuridine 5'-phosphotransferase (EC 2.7.1.21, 2.7.1.76), encoded by SH0916 or MetaCyc_GJX7_927_MONOMER.
- H(+) + H2O + 2'-deoxycytidine ⇌ NH4(+) + 2'-deoxyuridine in the intracellular. Deoxycytidine aminohydrolase (EC 3.5.4.14, 3.5.4.5), encoded by SH1348.
- 2'-deoxyuridine + phosphate ⇌ uracil + 2-deoxy-alpha-D-ribose 1-phosphate(2-) in the intracellular. deoxyuridine:orthophosphate 2-deoxy-D-ribosyltransferase (EC 2.4.2.1, 2.4.2.2, 2.4.2.23, 2.4.2.4), encoded by SH0896 or MetaCyc_GJX7_909_MONOMER.
- thymidine + phosphate ⇌ thymine + 2-deoxy-alpha-D-ribose 1-phosphate(2-) in the intracellular. thymidine:phosphate deoxy-alpha-D-ribosyltransferase (EC 2.4.2.2, 2.4.2.4), encoded by MetaCyc_GJX7_909_MONOMER.
- H(+) + H2O + cytosine ⇌ NH4(+) + uracil in the intracellular. Cytosine aminohydrolase (EC 3.5.4.1), no gene assigned.
- H(+) + H2O + dCTP(3-) ⇌ NH4(+) + dUTP(3-) in the intracellular. dCTP aminohydrolase (EC 3.5.4.13, 3.5.4.14), no gene assigned.
- 2 H(+) + dUDP + UMP(2-) ⇌ uridine + dUTP(3-) in the intracellular. dUTP:uridine 5'-phosphotransferase (EC 2.7.1.48), encoded by SH1308.
- H(+) + ATP + dUDP ⇌ dUTP(3-) + ADP in the intracellular. ATP:dUDP phosphotransferase (EC 2.7.4.6), encoded by SH1445 or MetaCyc_GJX7_1499_MONOMER.
- H(+) + dADP + UMP(2-) ⇌ dATP + uridine in the intracellular. dATP:uridine 5'-phosphotransferase (EC 2.7.1.48), encoded by SH1308.
- 2 H(+) + dGDP + UMP(2-) ⇌ uridine + dGTP(3-) in the intracellular. dGTP:uridine 5'-phosphotransferase (EC 2.7.1.48), encoded by SH1308.
- 2 H(+) + dTDP + UMP(2-) ⇌ uridine + dTTP(3-) in the intracellular. dTTP:uridine 5'-phosphotransferase (EC 2.7.1.48), encoded by SH1308.
- diphosphate(3-) + DNA ⇌ dTTP(3-) + DNA in the intracellular. deoxythymidine triphosphate:DNA deoxynucleotidyltransferase (DNA-directed) (EC 2.7.7.7), encoded by SH0002 or SH1059 or SH1222 or SH1234 or SH1328 or SH1650 or SH2527 or SH2534.
- diphosphate(3-) + DNA ⇌ dCTP(3-) + DNA in the intracellular. Deoxycytidine triphosphate:DNA deoxynucleotidyltransferase (DNA-directed) (EC 2.7.7.7), encoded by SH0002 or SH1059 or SH1222 or SH1234 or SH1328 or SH1650 or SH2527 or SH2534.
- 2 H(+) + dCDP + UMP(2-) ⇌ uridine + dCTP(3-) in the intracellular. dCTP:uridine 5'-phosphotransferase (EC 2.7.1.48), encoded by SH1308.
- H(+) + ATP + dCDP ⇌ dCTP(3-) + ADP in the intracellular. ATP:dCDP phosphotransferase (EC 2.7.4.6), encoded by SH1445 or MetaCyc_GJX7_1499_MONOMER.
- uridine + phosphate ⇌ uracil + alpha-D-ribose 1-phosphate(2-) in the intracellular. Uridine:phosphate alpha-D-ribosyltransferase (EC 2.4.2.2, 2.4.2.3), no gene assigned.
- cytidine + phosphate ⇌ alpha-D-ribose 1-phosphate(2-) + cytosine in the intracellular. Cytidine:orthophosphate alpha-D-ribosyltransferase (EC 2.4.2.2), encoded by SH0898.
- H2O + cytidine ⇌ beta-D-ribose + cytosine in the intracellular. Cytidine ribohydrolase (EC 3.2.2.1, 3.2.2.3, 3.2.2.8), encoded by SH0898.
- H(+) + dTDP + ATP ⇌ dTTP(3-) + ADP in the intracellular. ATP:dTDP phosphotransferase (EC 2.7.4.6), encoded by SH1445 or MetaCyc_GJX7_1499_MONOMER.
- (6R)-5,10-methylenetetrahydrofolate + dUMP ⇌ dTMP + dihydrofolate(2-) in the intracellular. 5,10-Methylenetetrahydrofolate:dUMP C-methyltransferase (EC 2.1.1.45), encoded by SH1479 or MetaCyc_GJX7_1533_MONOMER.
- dTDP + ADP ⇌ dTMP + ATP in the intracellular. ATP:dTMP phosphotransferase (EC 2.7.4.12, 2.7.4.9), encoded by SH2529 or MetaCyc_GJX7_2600_MONOMER.
- H(+) + dTMP + ADP ⇌ ATP + thymidine in the intracellular. ATP:thymidine 5'-phosphotransferase (EC 2.7.1.21), encoded by SH0916 or MetaCyc_GJX7_927_MONOMER.
- diphosphate(3-) + A 3'-phosphopolynucleotide ⇌ UTP (3-) + A 3'-phosphopolynucleotide in the intracellular. UTP:RNA uridylyltransferase (EC 2.7.7.48, 2.7.7.52, 2.7.7.6), encoded by SH0828 or SH0907 or SH1704 or SH2464 or SH2465.
- UDP + A 3'-phosphopolynucleotide ⇌ A 3'-phosphopolynucleotide + phosphate in the intracellular. polyribonucleotide:phosphate uridylyltransferase (EC 2.7.7.8), encoded by SH1639.
- A 3'-phosphopolynucleotide + CTP(3-) ⇌ diphosphate(3-) + A 3'-phosphopolynucleotide in the intracellular. CTP:RNA cytidylyltransferase (DNA-directed) (EC 2.7.7.48, 2.7.7.6), encoded by SH0828 or SH0907 or SH1704 or SH2464 or SH2465.
- CDP + A 3'-phosphopolynucleotide ⇌ A 3'-phosphopolynucleotide + phosphate in the intracellular. polyribonucleotide:phosphate cytidylyltransferase (EC 2.7.7.8), encoded by SH1639.
- H(+) + diphosphate(3-) + UMP(2-) ⇌ UTP (3-) + H2O in the intracellular. Uridine triphosphate pyrophosphohydrolase (EC 3.1.3.31, 3.1.4.1, 3.6.1.19, 3.6.1.23, 3.6.1.8, 3.6.1.9), encoded by SH1810.
- H(+) + UDP + ATP ⇌ UTP (3-) + ADP in the intracellular. ATP:UDP phosphotransferase (EC 2.7.4.6), encoded by SH1445 or MetaCyc_GJX7_1499_MONOMER.
- 2 H(+) + CTP(3-) + ADP + L-glutamate + phosphate ⇌ UTP (3-) + H2O + ATP + L-glutamine zwitterion in the intracellular. UTP:L-glutamine amido-ligase (ADP-forming) (EC 6.3.4.2), encoded by SH0908 or MetaCyc_GJX7_919_MONOMER.
- H2O + 2 ATP + L-glutamine zwitterion + bicarbonate ⇌ 2 H(+) + carbamoyl phosphate(2-) + 2 ADP + L-glutamate + phosphate in the intracellular. hydrogen-carbonate:L-glutamine amido-ligase (ADP-forming, carbamate-phosphorylating) (EC 6.3.5.5), encoded by SH0383 or SH1711 or SH1712 or MetaCyc_GJX7_385_MONOMER or MetaCyc_GJX7_1765_MONOMER or MetaCyc_GJX7_1766_MONOMER.
- H(+) + N-carbamoyl-L-aspartate(2-) + phosphate ⇌ carbamoyl phosphate(2-) + L-aspartate(1-) in the intracellular. carbamoyl-phosphate:L-aspartate carbamoyltransferase (EC 2.1.3.2), encoded by SH1714 or MetaCyc_GJX7_1768_MONOMER.
- H(+) + H(+) + UDP + phosphate ⇌ UTP (3-) + H2O in the intracellular. UTP phosphohydrolase (EC 3.1.3.31, 3.1.3.8, 3.6.1.15, 3.6.1.28, 3.6.1.3, 3.6.1.39, 3.6.1.5, 3.6.1.6, 3.6.1.9, 3.6.3.44, 3.6.4.1, 3.6.4.12, 3.6.4.13, 3.6.4.2, 3.6.4.8, 3.6.4.9), no gene assigned.
- UDP + H2O ⇌ H(+) + UMP(2-) + phosphate in the intracellular. UDP phosphohydrolase (EC 3.1.3.31, 3.6.1.15, 3.6.1.22, 3.6.1.42, 3.6.1.5, 3.6.1.6, 3.6.1.9, 3.6.4.9), no gene assigned.
- orotate + succinate(2-) ⇌ (S)-dihydroorotate + fumarate(2-) in the intracellular. (S)-dihydroorotate:fumarate oxidoreductase (EC 1.3.98.1), encoded by SH0471 or MetaCyc_GJX7_473_MONOMER.
- H2O + (S)-dihydroorotate ⇌ H(+) + N-carbamoyl-L-aspartate(2-) in the intracellular. (S)-dihydroorotate amidohydrolase (EC 3.5.2.3), encoded by SH1713 or MetaCyc_GJX7_1767_MONOMER.
- orotate + a quinol ⇌ a quinone + (S)-dihydroorotate in the intracellular. (S)-dihydroorotate:quinone oxidoreductase (EC 1.3.5.2), encoded by SH0471.
- H(+) + NADH(2-) + orotate ⇌ (S)-dihydroorotate + NAD(+) in the intracellular. (S)-dihydroorotate:NAD+ oxidoreductase (EC 1.3.1.14, 1.3.3.2, 1.3.99.11), encoded by SH0471.
- thioredoxin + UDP ⇌ thioredoxin disulfide + H2O + dUDP in the intracellular. 2'-Deoxyuridine 5'-diphosphate:oxidized-thioredoxin 2'-oxidoreductase (EC 1.17.4.1), encoded by SH2161 or SH2162 or MetaCyc_GJX7_2219_MONOMER or MetaCyc_GJX7_2220_MONOMER.
- H(+) + thioredoxin disulfide + NADPH ⇌ thioredoxin + NADP(+) in the intracellular. NADPH:oxidized-thioredoxin oxidoreductase (EC 1.6.4.5, 1.8.1.9), encoded by SH0681 or SH2125 or MetaCyc_GJX7_1576_MONOMER or MetaCyc_GJX7_2184_MONOMER.
- thioredoxin + CDP ⇌ thioredoxin disulfide + H2O + dCDP in the intracellular. 2'-Deoxycytidine diphosphate:oxidized-thioredoxin 2'-oxidoreductase (EC 1.17.4.1), encoded by SH2161 or SH2162.
- dCDP + ADP ⇌ dCMP(2-) + ATP in the intracellular. ATP:dCMP phosphotransferase (EC 2.7.4.14, 2.7.4.25, 2.7.4.-), encoded by SH1434 or MetaCyc_GJX7_1488_MONOMER.
- H(+) + dCMP(2-) + ADP ⇌ ATP + 2'-deoxycytidine in the intracellular. ATP:deoxycitidine 5'-phosphotransferase (EC 2.7.1.145, 2.7.1.21, 2.7.1.74, 2.7.1.76), encoded by SH2436.
- H2O + dCDP ⇌ H(+) + dCMP(2-) + phosphate in the intracellular. dCDP nucleotidohydrolase (EC 3.6.1.12, 3.6.1.15, 3.6.1.19, 3.6.1.6, 3.6.1.9), encoded by SH1434.
- H(+) + CDP + ATP ⇌ CTP(3-) + ADP in the intracellular. ATP:CDP phosphotransferase (EC 2.7.4.3, 2.7.4.6), encoded by SH1445 or MetaCyc_GJX7_1499_MONOMER.
- H2O + CTP(3-) ⇌ H(+) + CDP + phosphate in the intracellular. CTP phosphohydrolase (EC 3.1.3.2, 3.1.3.8, 3.1.4.16, 3.1.4.37, 3.6.1.15, 3.6.1.28, 3.6.1.3, 3.6.1.5, 3.6.1.6, 3.6.1.9, 3.6.3.44, 3.6.4.1, 3.6.4.12, 3.6.4.13, 3.6.4.2, 3.6.4.8, 3.6.4.9), no gene assigned.
- CDP + ADP ⇌ ATP + CMP in the intracellular. ATP:CMP phosphotransferase (EC 2.7.4.14, 2.7.4.25, 2.7.4.3), encoded by SH1434 or MetaCyc_GJX7_1488_MONOMER.
- H2O + CDP ⇌ H(+) + CMP + phosphate in the intracellular. CDP phosphohydrolase (EC 3.1.3.2, 3.1.3.31, 3.1.4.16, 3.1.4.37, 3.6.1.15, 3.6.1.5, 3.6.1.6, 3.6.1.9, 3.6.4.9), no gene assigned.

Genes: SH2161, SH2162, MetaCyc_GJX7_2219_MONOMER, MetaCyc_GJX7_2220_MONOMER, SH1656, SH1434, MetaCyc_GJX7_1488_MONOMER, MetaCyc_GJX7_1710_MONOMER, SH0383, SH1711, SH1712, MetaCyc_GJX7_385_MONOMER, MetaCyc_GJX7_1765_MONOMER, MetaCyc_GJX7_1766_MONOMER, SH1714, MetaCyc_GJX7_1768_MONOMER, SH1713, MetaCyc_GJX7_1767_MONOMER, SH0471, MetaCyc_GJX7_473_MONOMER, SH1709, MetaCyc_GJX7_1763_MONOMER, SH1639, SH0828, SH0907, SH1704, SH2464, SH2465, SH1445, MetaCyc_GJX7_1499_MONOMER, SH0908, MetaCyc_GJX7_919_MONOMER, SH0923, SH1716, MetaCyc_GJX7_934_MONOMER, MetaCyc_GJX7_1770_MONOMER, SH1308, MetaCyc_GJX7_1362_MONOMER, SH1348, MetaCyc_GJX7_1402_MONOMER, SH0898, SH0681, SH2125, MetaCyc_GJX7_1576_MONOMER, MetaCyc_GJX7_2184_MONOMER, SH0002, SH1059, SH1222, SH1234, SH1328, SH1650, SH2527, SH2534, SH2436, SH1326, SH2368, SH1810, MetaCyc_GJX7_2426_MONOMER, SH2529, SH0916, MetaCyc_GJX7_927_MONOMER, SH0896, MetaCyc_GJX7_909_MONOMER, SH1479, MetaCyc_GJX7_1533_MONOMER, MetaCyc_GJX7_2600_MONOMER, SH1710, MetaCyc_GJX7_1764_MONOMER